Propanoate metabolism in Thermoplasma volcanium (strain ATCC 51530 / DSM 4299 / JCM 9571 / NBRC 15438 / GSS1)
Subsystem of Path2Models BMID000000141411, a genome-scale metabolic model of Thermoplasma volcanium (strain ATCC 51530 / DSM 4299 / JCM 9571 / NBRC 15438 / GSS1). It holds 11 reactions and 21 genes.
The model assigns no subsystems; reactions are grouped by the KEGG pathway of their KEGG reaction, so a group may be only a fragment of its pathway. Arrows are two-way because the pipeline did not curate directions.

1. Acetyl-CoA:acetyl-CoA C-acetyltransferase (MNXR341_i), EC 2.3.1.16, 2.3.1.9
   CoA + acetoacetyl-CoA(4-) <=> 2 acetyl-CoA(4-)  (intracellular)
   Genes: TVG_RS00355 or TVG_RS00695 or TVG_RS03410 or TVG_RS06745 or TVG_RS06970

2. beta-alanine:2-oxoglutarate aminotransferase (MNXR32735_i), EC 2.6.1.19, 2.6.1.55
   3-oxopropanoate + L-glutamate <=> beta-alanine zwitterion + 2-oxoglutarate  (intracellular)
   Genes: TVG_RS00120

3. L-Alanine:3-oxopropanoate aminotransferase (MNXR738_i), EC 2.6.1.18
   3-oxopropanoate + L-alanine zwitterion <=> beta-alanine zwitterion + pyruvate  (intracellular)
   Genes: TVG_RS00120

4. 2-Hydroxybutane-1,2,3-tricarboxylate hydro-lyase (MNXR3440_i), EC 4.2.1.79
   (2R,3S)-2-methylcitrate <=> (Z)-but-2-ene-1,2,3-tricarboxylate + H2O  (intracellular)
   Genes: TVG_RS01920

5. Propionyladenylate:CoA propionyltransferase (MNXR5630_i), EC 6.2.1.1, 6.2.1.17
   H(+) + AMP + propionyl-CoA(4-) <=> CoA + propanoyl-AMP(1-)  (intracellular)
   Genes: TVG_RS00645 or acs or TVG_RS06775 or TVG_RS06785

6. ATP:propanoate adenylyltransferase (MNXR5887_i), EC 2.8.3.1, 6.2.1.1, 6.2.1.17
   H(+) + ATP + propionate <=> diphosphate(3-) + propanoyl-AMP(1-)  (intracellular)
   Genes: TVG_RS00645 or acs or TVG_RS06775 or TVG_RS06785

7. Propanoyl-CoA:(acceptor) 2,3-oxidoreductase (MNXR59645_i), EC 1.3.8.7, 1.3.99.3
   Electron-transferring flavoprotein + propionyl-CoA(4-) <=> a reduced electron-transfer flavoprotein + acryloyl-CoA(4-)  (intracellular)
   Genes: TVG_RS06285 or TVG_RS06975

8. 2-oxobutanoate:ferredoxin 2-oxidoreductase (CoA-propanoylating) (MNXR6978_i), EC 1.2.7.1, 1.2.7.2
   2 H(+) + CO(2) + 2 reduced ferredoxin + propionyl-CoA(4-) <=> CoA + 2-oxobutanoate + 2 oxidized ferredoxin  (intracellular)
   Genes: TVG_RS04495 or TVG_RS04500 or porA or TVG_RS04510

9. Succinate:CoA ligase (ADP-forming) (MNXR4958_i), EC 6.2.1.4, 6.2.1.5
   ADP + phosphate + succinyl-CoA(5-) <=> CoA + succinate(2-) + ATP  (intracellular)
   Genes: sucD or sucC

10. Succinate:CoA ligase (GDP-forming) (MNXR55927_i), EC 6.2.1.4
   H(+) + CoA + succinate(2-) + GTP <=> GDP(2-) + phosphate + succinyl-CoA(5-)  (intracellular)
   Genes: sucD or sucC

11. (R)-Methylmalonyl-CoA CoA-carbonylmutase (MNXR3604_i), EC 5.4.99.2
   succinyl-CoA(5-) <=> (R)-methylmalonyl-CoA(5-)  (intracellular)
   Genes: TVG_RS04165 or TVG_RS04170